Pathway: Fatty acid biosynthesis - Clostridium pasteurianum BC1
KEGG pathway cpas00061
Organism: Clostridium pasteurianum BC1 (Prokaryotes > Bacteria > Clostridia > Clostridium)
Genes are placed on KEGG's reference pathway by orthology. The organism may not use every step.
Class: Metabolism > Lipid metabolism

Fatty acid biosynthesis, elongation (module M00083, complete in this genome):
Step 1: Acetyl-[acyl-carrier protein] + Malonyl-[acyl-carrier protein] => Acetoacetyl-[acp]. Acetyl-[acyl-carrier protein] + Malonyl-[acyl-carrier protein] <=> Acetoacetyl-[acp] + CO2 + Acyl-carrier protein (R04355, EC 2.3.1.179). Catalysed by 3-oxoacyl-[acyl-carrier-protein] synthase II: Clopa_2116, Clopa_4809.
Step 2: Acetoacetyl-[acp] <=> (3R)-3-Hydroxybutanoyl-[acyl-carrier protein]. (3R)-3-Hydroxybutanoyl-[acyl-carrier protein] + NADP+ <=> Acetoacetyl-[acp] + NADPH + H+ (R04533, EC 1.1.1.100). Catalysed by 3-oxoacyl-[acyl-carrier protein] reductase: Clopa_0961, Clopa_1525, Clopa_1653, Clopa_4160, Clopa_4260, Clopa_4810.
Step 3: (3R)-3-Hydroxybutanoyl-[acyl-carrier protein] <=> But-2-enoyl-[acyl-carrier protein]. (3R)-3-Hydroxybutanoyl-[acyl-carrier protein] <=> But-2-enoyl-[acyl-carrier protein] + H2O (R04428, EC 4.2.1.59). Catalysed by 3-hydroxyacyl-[acyl-carrier-protein] dehydratase: Clopa_4807.
Step 4: But-2-enoyl-[acyl-carrier protein] <=> Butyryl-[acp]. Butyryl-[acp] + NAD+ <=> But-2-enoyl-[acyl-carrier protein] + NADH + H+ (R04429, EC 1.3.1.9). Catalysed by enoyl-[acyl-carrier protein] reductase / trans-2-enoyl-CoA reductase (NAD+): Clopa_3224; enoyl-[acyl-carrier protein] reductase II: Clopa_4812.
Step 5: Butyryl-[acp] + Malonyl-[acyl-carrier protein] => 3-Oxohexanoyl-[acp]. Butyryl-[acp] + Malonyl-[acyl-carrier protein] <=> 3-Oxohexanoyl-[acp] + CO2 + Acyl-carrier protein (R04952, EC 2.3.1.179). Catalysed by 3-oxoacyl-[acyl-carrier-protein] synthase II: Clopa_2116, Clopa_4809.
Step 6: 3-Oxohexanoyl-[acp] <=> (3R)-3-Hydroxyhexanoyl-[acyl-carrier protein]. (3R)-3-Hydroxyhexanoyl-[acyl-carrier protein] + NADP+ <=> 3-Oxohexanoyl-[acp] + NADPH + H+ (R04953, EC 1.1.1.100). Catalysed by 3-oxoacyl-[acyl-carrier protein] reductase: Clopa_0961, Clopa_1525, Clopa_1653, Clopa_4160, Clopa_4260, Clopa_4810.
Step 7: (3R)-3-Hydroxyhexanoyl-[acyl-carrier protein] <=> trans-Hex-2-enoyl-[acp]. (3R)-3-Hydroxyhexanoyl-[acyl-carrier protein] <=> trans-Hex-2-enoyl-[acp] + H2O (R04954, EC 4.2.1.59). Catalysed by 3-hydroxyacyl-[acyl-carrier-protein] dehydratase: Clopa_4807.
Step 8: trans-Hex-2-enoyl-[acp] <=> Hexanoyl-[acp]. Hexanoyl-[acp] + NAD+ <=> trans-Hex-2-enoyl-[acp] + NADH + H+ (R04955, EC 1.3.1.9). Catalysed by enoyl-[acyl-carrier protein] reductase / trans-2-enoyl-CoA reductase (NAD+): Clopa_3224; enoyl-[acyl-carrier protein] reductase II: Clopa_4812.
Step 9: Hexanoyl-[acp] + Malonyl-[acyl-carrier protein] => 3-Oxooctanoyl-[acp]. Hexanoyl-[acp] + Malonyl-[acyl-carrier protein] <=> 3-Oxooctanoyl-[acp] + CO2 + Acyl-carrier protein (R04957, EC 2.3.1.179). Catalysed by 3-oxoacyl-[acyl-carrier-protein] synthase II: Clopa_2116, Clopa_4809.
Step 10: 3-Oxooctanoyl-[acp] <=> (3R)-3-Hydroxyoctanoyl-[acyl-carrier protein]. (3R)-3-Hydroxyoctanoyl-[acyl-carrier protein] + NADP+ <=> 3-Oxooctanoyl-[acp] + NADPH + H+ (R04536, EC 1.1.1.100). Catalysed by 3-oxoacyl-[acyl-carrier protein] reductase: Clopa_0961, Clopa_1525, Clopa_1653, Clopa_4160, Clopa_4260, Clopa_4810.
Step 11: (3R)-3-Hydroxyoctanoyl-[acyl-carrier protein] <=> trans-Oct-2-enoyl-[acp]. (3R)-3-Hydroxyoctanoyl-[acyl-carrier protein] <=> trans-Oct-2-enoyl-[acp] + H2O (R04537, EC 4.2.1.59). Catalysed by 3-hydroxyacyl-[acyl-carrier-protein] dehydratase: Clopa_4807.
Step 12: trans-Oct-2-enoyl-[acp] <=> Octanoyl-[acp]. Octanoyl-[acp] + NAD+ <=> trans-Oct-2-enoyl-[acp] + NADH + H+ (R04958, EC 1.3.1.9). Catalysed by enoyl-[acyl-carrier protein] reductase / trans-2-enoyl-CoA reductase (NAD+): Clopa_3224; enoyl-[acyl-carrier protein] reductase II: Clopa_4812.
Step 13: Octanoyl-[acp] + Malonyl-[acyl-carrier protein] => 3-Oxodecanoyl-[acp]. Octanoyl-[acp] + Malonyl-[acyl-carrier protein] <=> 3-Oxodecanoyl-[acp] + CO2 + Acyl-carrier protein (R04960, EC 2.3.1.179). Catalysed by 3-oxoacyl-[acyl-carrier-protein] synthase II: Clopa_2116, Clopa_4809.
Step 14: 3-Oxodecanoyl-[acp] <=> (3R)-3-Hydroxydecanoyl-[acyl-carrier protein]. (3R)-3-Hydroxydecanoyl-[acyl-carrier protein] + NADP+ <=> 3-Oxodecanoyl-[acp] + NADPH (R04534, EC 1.1.1.100). Catalysed by 3-oxoacyl-[acyl-carrier protein] reductase: Clopa_0961, Clopa_1525, Clopa_1653, Clopa_4160, Clopa_4260, Clopa_4810.
Step 15: (3R)-3-Hydroxydecanoyl-[acyl-carrier protein] <=> trans-Dec-2-enoyl-[acp]. (3R)-3-Hydroxydecanoyl-[acyl-carrier protein] <=> trans-Dec-2-enoyl-[acp] + H2O (R04535, EC 4.2.1.59). Catalysed by 3-hydroxyacyl-[acyl-carrier-protein] dehydratase: Clopa_4807.
Step 16: trans-Dec-2-enoyl-[acp] <=> Decanoyl-[acp]. Decanoyl-[acp] + NAD+ <=> trans-Dec-2-enoyl-[acp] + NADH + H+ (R04961, EC 1.3.1.9). Catalysed by enoyl-[acyl-carrier protein] reductase / trans-2-enoyl-CoA reductase (NAD+): Clopa_3224; enoyl-[acyl-carrier protein] reductase II: Clopa_4812.
Step 17: Decanoyl-[acp] + Malonyl-[acyl-carrier protein] => 3-Oxododecanoyl-[acp]. Decanoyl-[acp] + Malonyl-[acyl-carrier protein] <=> 3-Oxododecanoyl-[acp] + CO2 + Acyl-carrier protein (R04963, EC 2.3.1.179). Catalysed by 3-oxoacyl-[acyl-carrier-protein] synthase II: Clopa_2116, Clopa_4809.
Step 18: 3-Oxododecanoyl-[acp] <=> (3R)-3-Hydroxydodecanoyl-[acyl-carrier protein]. (3R)-3-Hydroxydodecanoyl-[acyl-carrier protein] + NADP+ <=> 3-Oxododecanoyl-[acp] + NADPH + H+ (R04964, EC 1.1.1.100). Catalysed by 3-oxoacyl-[acyl-carrier protein] reductase: Clopa_0961, Clopa_1525, Clopa_1653, Clopa_4160, Clopa_4260, Clopa_4810.
Step 19: (3R)-3-Hydroxydodecanoyl-[acyl-carrier protein] <=> trans-Dodec-2-enoyl-[acp]. (3R)-3-Hydroxydodecanoyl-[acyl-carrier protein] <=> trans-Dodec-2-enoyl-[acp] + H2O (R04965, EC 4.2.1.59). Catalysed by 3-hydroxyacyl-[acyl-carrier-protein] dehydratase: Clopa_4807.
Step 20: trans-Dodec-2-enoyl-[acp] <=> Dodecanoyl-[acyl-carrier protein]. Dodecanoyl-[acyl-carrier protein] + NAD+ <=> trans-Dodec-2-enoyl-[acp] + NADH + H+ (R04724, EC 1.3.1.9). Catalysed by enoyl-[acyl-carrier protein] reductase / trans-2-enoyl-CoA reductase (NAD+): Clopa_3224; enoyl-[acyl-carrier protein] reductase II: Clopa_4812.
Step 21: Dodecanoyl-[acyl-carrier protein] + Malonyl-[acyl-carrier protein] => 3-Oxotetradecanoyl-[acp]. Dodecanoyl-[acyl-carrier protein] + Malonyl-[acyl-carrier protein] <=> 3-Oxotetradecanoyl-[acp] + CO2 + Acyl-carrier protein (R04726, EC 2.3.1.179). Catalysed by 3-oxoacyl-[acyl-carrier-protein] synthase II: Clopa_2116, Clopa_4809.
Step 22: 3-Oxotetradecanoyl-[acp] <=> (3R)-3-Hydroxytetradecanoyl-[acyl-carrier protein]. (3R)-3-Hydroxytetradecanoyl-[acyl-carrier protein] + NADP+ <=> 3-Oxotetradecanoyl-[acp] + NADPH + H+ (R04566, EC 1.1.1.100). Catalysed by 3-oxoacyl-[acyl-carrier protein] reductase: Clopa_0961, Clopa_1525, Clopa_1653, Clopa_4160, Clopa_4260, Clopa_4810.
Step 23: (3R)-3-Hydroxytetradecanoyl-[acyl-carrier protein] <=> trans-Tetradec-2-enoyl-[acp]. (3R)-3-Hydroxytetradecanoyl-[acyl-carrier protein] <=> trans-Tetradec-2-enoyl-[acp] + H2O (R04568, EC 4.2.1.59). Catalysed by 3-hydroxyacyl-[acyl-carrier-protein] dehydratase: Clopa_4807.
Step 24: trans-Tetradec-2-enoyl-[acp] <=> Tetradecanoyl-[acp]. Tetradecanoyl-[acp] + NAD+ <=> trans-Tetradec-2-enoyl-[acp] + NADH + H+ (R04966, EC 1.3.1.9). Catalysed by enoyl-[acyl-carrier protein] reductase / trans-2-enoyl-CoA reductase (NAD+): Clopa_3224; enoyl-[acyl-carrier protein] reductase II: Clopa_4812.
Step 25: Tetradecanoyl-[acp] + Malonyl-[acyl-carrier protein] => 3-Oxohexadecanoyl-[acp]. Tetradecanoyl-[acp] + Malonyl-[acyl-carrier protein] <=> 3-Oxohexadecanoyl-[acp] + CO2 + Acyl-carrier protein (R04968, EC 2.3.1.179). Catalysed by 3-oxoacyl-[acyl-carrier-protein] synthase II: Clopa_2116, Clopa_4809.
Step 26: 3-Oxohexadecanoyl-[acp] <=> (3R)-3-Hydroxypalmitoyl-[acyl-carrier protein]. (3R)-3-Hydroxypalmitoyl-[acyl-carrier protein] + NADP+ <=> 3-Oxohexadecanoyl-[acp] + NADPH + H+ (R04543, EC 1.1.1.100). Catalysed by 3-oxoacyl-[acyl-carrier protein] reductase: Clopa_0961, Clopa_1525, Clopa_1653, Clopa_4160, Clopa_4260, Clopa_4810.
Step 27: (3R)-3-Hydroxypalmitoyl-[acyl-carrier protein] <=> trans-Hexadec-2-enoyl-[acp]. (3R)-3-Hydroxypalmitoyl-[acyl-carrier protein] <=> trans-Hexadec-2-enoyl-[acp] + H2O (R04544, EC 4.2.1.59). Catalysed by 3-hydroxyacyl-[acyl-carrier-protein] dehydratase: Clopa_4807.
Step 28: trans-Hexadec-2-enoyl-[acp] <=> Hexadecanoyl-[acp]. Hexadecanoyl-[acp] + NAD+ <=> trans-Hexadec-2-enoyl-[acp] + NADH + H+ (R04969, EC 1.3.1.9). Catalysed by enoyl-[acyl-carrier protein] reductase / trans-2-enoyl-CoA reductase (NAD+): Clopa_3224; enoyl-[acyl-carrier protein] reductase II: Clopa_4812.

Fatty acid biosynthesis, initiation (module M00082, complete in this genome):
Step 1: Acetyl-CoA <=> Malonyl-CoA. ATP + Acetyl-CoA + HCO3- <=> ADP + Orthophosphate + Malonyl-CoA (R00742, EC 6.4.1.2). Catalysed by acetyl-CoA carboxylase, biotin carboxylase subunit: Clopa_4806; acetyl-CoA carboxylase carboxyl transferase subunit alpha: Clopa_4804; acetyl-CoA carboxylase carboxyl transferase subunit beta: Clopa_4805; acetyl-CoA carboxylase biotin carboxyl carrier protein: Clopa_4808.
Step 2: Malonyl-CoA => Malonyl-[acyl-carrier protein]. Malonyl-CoA + Acyl-carrier protein <=> CoA + Malonyl-[acyl-carrier protein] (R01626, EC 2.3.1.39). Catalysed by [acyl-carrier-protein] S-malonyltransferase: Clopa_4811.
Step 3: From the substrate of step 1: Acetyl-CoA => Acetyl-[acyl-carrier protein]. Reaction R01624. No gene is listed for this step.
Step 4: Acetyl-[acyl-carrier protein] + Malonyl-[acyl-carrier protein] => Acetoacetyl-[acp]. Reaction R04355 (Clopa_2116, Clopa_4809), as in step 1 of module M00083.
Alternative to steps 3-4: Acetyl-CoA + Malonyl-[acyl-carrier protein] => Acetoacetyl-[acp]. Acetyl-CoA + Malonyl-[acyl-carrier protein] <=> Acetoacetyl-[acp] + CoA + CO2 (R10707, EC 2.3.1.180). Catalysed by 3-oxoacyl-[acyl-carrier-protein] synthase III: Clopa_4813.

Further reactions:
Hexadecanoic acid => Palmitoyl-CoA. ATP + Hexadecanoic acid + CoA <=> AMP + Palmitoyl-CoA + Diphosphate (R01280, EC 6.2.1.3). Catalysed by long-chain-fatty-acid---CoA ligase: Clopa_4013.
Acyl-[acyl-carrier protein] + Malonyl-[acyl-carrier protein] => 3-Oxoacyl-[acyl-carrier protein]. Acyl-[acyl-carrier protein] + Malonyl-[acyl-carrier protein] <=> 3-Oxoacyl-[acyl-carrier protein] + CO2 + Acyl-carrier protein (R02768, EC 2.3.1.179). Catalysed by 3-oxoacyl-[acyl-carrier-protein] synthase II: Clopa_2116, Clopa_4809.
3-Oxoacyl-[acyl-carrier protein] <=> (3R)-3-Hydroxyacyl-[acyl-carrier protein]. (3R)-3-Hydroxyacyl-[acyl-carrier protein] + NADP+ <=> 3-Oxoacyl-[acyl-carrier protein] + NADPH + H+ (R02767, EC 1.1.1.100). Catalysed by 3-oxoacyl-[acyl-carrier protein] reductase: Clopa_0961, Clopa_1525, Clopa_1653, Clopa_4160, Clopa_4260, Clopa_4810.
(3R)-3-Hydroxyacyl-[acyl-carrier protein] <=> trans-2,3-Dehydroacyl-[acyl-carrier protein]. (3R)-3-Hydroxyacyl-[acyl-carrier protein] <=> trans-2,3-Dehydroacyl-[acyl-carrier protein] + H2O (R10208, EC 4.2.1.59). Catalysed by 3-hydroxyacyl-[acyl-carrier-protein] dehydratase: Clopa_4807.
trans-2,3-Dehydroacyl-[acyl-carrier protein] <=> Acyl-[acyl-carrier protein]. Acyl-[acyl-carrier protein] + NAD+ <=> trans-2,3-Dehydroacyl-[acyl-carrier protein] + NADH + H+ (R01403, EC 1.3.1.9). Catalysed by enoyl-[acyl-carrier protein] reductase / trans-2-enoyl-CoA reductase (NAD+): Clopa_3224; enoyl-[acyl-carrier protein] reductase II: Clopa_4812.
Hexadecanoyl-[acp] + Malonyl-[acyl-carrier protein] => 3-Oxostearoyl-[acp]. Hexadecanoyl-[acp] + Malonyl-[acyl-carrier protein] <=> 3-Oxostearoyl-[acp] + Acyl-carrier protein + CO2 (R07762, EC 2.3.1.179). Catalysed by 3-oxoacyl-[acyl-carrier-protein] synthase II: Clopa_2116, Clopa_4809.
3-Oxostearoyl-[acp] <=> (3R)-3-Hydroxyoctadecanoyl-[acyl-carrier protein]. 3-Oxostearoyl-[acp] + NADPH + H+ <=> (3R)-3-Hydroxyoctadecanoyl-[acyl-carrier protein] + NADP+ (R07763, EC 1.1.1.100). Catalysed by 3-oxoacyl-[acyl-carrier protein] reductase: Clopa_0961, Clopa_1525, Clopa_1653, Clopa_4160, Clopa_4260, Clopa_4810.
(3R)-3-Hydroxyoctadecanoyl-[acyl-carrier protein] <=> (2E)-Octadecenoyl-[acp]. (3R)-3-Hydroxyoctadecanoyl-[acyl-carrier protein] <=> (2E)-Octadecenoyl-[acp] + H2O (R07764, EC 2.3.1.-, 4.2.1.-). Catalysed by 3-hydroxyacyl-[acyl-carrier-protein] dehydratase: Clopa_4807.
(2E)-Octadecenoyl-[acp] <=> Octadecanoyl-[acyl-carrier protein]. (2E)-Octadecenoyl-[acp] + NADH + H+ <=> Octadecanoyl-[acyl-carrier protein] + NAD+ (R07765, EC 1.3.1.9). Catalysed by enoyl-[acyl-carrier protein] reductase II: Clopa_4812.
Long-chain fatty acid => Long-chain acyl-CoA. ATP + Long-chain fatty acid + CoA <=> AMP + Diphosphate + Long-chain acyl-CoA (R00390, EC 6.2.1.3). Catalysed by long-chain-fatty-acid---CoA ligase: Clopa_4013.

Other genes on the map:
Clopa_2474: acyl carrier protein [K02078]
Clopa_4014: acyl carrier protein [K02078]

Compounds on the reference map, across all species:
Acetyl-CoA; Malonyl-CoA; Palmitoyl-CoA; Acyl-[acyl-carrier protein]; Acyl-carrier protein; Hexadecanoic acid; Malonate; Long-chain fatty acid; 3-Oxoacyl-[acyl-carrier protein]; trans-2,3-Dehydroacyl-[acyl-carrier protein]; (9Z)-Octadecenoic acid; Oleoyl-[acyl-carrier protein]; Malonyl-[acyl-carrier protein]; (3R)-3-Hydroxyacyl-[acyl-carrier protein]; Octadecanoic acid; Decanoic acid; Dodecanoic acid; Long-chain acyl-CoA; Acetyl-[acyl-carrier protein]; Octadecanoyl-[acyl-carrier protein]; cis-Dec-3-enoyl-[acp]; But-2-enoyl-[acyl-carrier protein]; (3R)-3-Hydroxybutanoyl-[acyl-carrier protein]; (3R)-3-Hydroxydecanoyl-[acyl-carrier protein]; (3R)-3-Hydroxyoctanoyl-[acyl-carrier protein]; (3R)-3-Hydroxypalmitoyl-[acyl-carrier protein]; (3R)-3-Hydroxytetradecanoyl-[acyl-carrier protein]; Dodecanoyl-[acyl-carrier protein]; Acetoacetyl-[acp]; Butyryl-[acp]; 3-Oxohexanoyl-[acp]; (3R)-3-Hydroxyhexanoyl-[acyl-carrier protein]; trans-Hex-2-enoyl-[acp]; Hexanoyl-[acp]; 3-Oxooctanoyl-[acp]; trans-Oct-2-enoyl-[acp]; Octanoyl-[acp]; 3-Oxodecanoyl-[acp]; trans-Dec-2-enoyl-[acp]; Decanoyl-[acp]; 3-Oxododecanoyl-[acp]; (3R)-3-Hydroxydodecanoyl-[acyl-carrier protein]; trans-Dodec-2-enoyl-[acp]; 3-Oxotetradecanoyl-[acp]; trans-Tetradec-2-enoyl-[acp]; Tetradecanoyl-[acp]; 3-Oxohexadecanoyl-[acp]; trans-Hexadec-2-enoyl-[acp]; Hexadecanoyl-[acp]; Octanoic acid; Tetradecanoic acid; (9Z)-Hexadecenoic acid; 3-Oxostearoyl-[acp]; (3R)-3-Hydroxyoctadecanoyl-[acyl-carrier protein]; (2E)-Octadecenoyl-[acp]; Hexadecenoyl-[acyl-carrier protein]; Long-chain acyl-[acyl-carrier protein]; n-7 Unsaturated acyl-[acyl-carrier protein]

Modules complete in this genome:
beta-Oxidation, acyl-CoA synthesis (M00086)
Fatty acid biosynthesis, initiation (M00082)
Fatty acid biosynthesis, elongation (M00083)

Related pathways:
Citrate cycle (TCA cycle); Fatty acid degradation; beta-Alanine metabolism; Glycerolipid metabolism; Glycerophospholipid metabolism; Pyruvate metabolism
